Organism: Saccharomyces cerevisiae S288C
Source: YMDB

## Proteins
Probable 1-acyl-sn-glycerol-3-phosphate acyltransferase (SLC1, YDL052C, P33333); Glycerol-3-phosphate O-acyltransferase 1 (GPT1, YBL011W, P32784); Glycerol-3-phosphate O-acyltransferase 2 (GPT2, YKR067W, P36148); Lysophospholipid acyltransferase (ALE1, YOR175C, Q08548); CDP-diacylglycerol--glycerol-3-phosphate 3-phosphatidyltransferase (PGS1, YCL004W, P25578); Phosphatidate cytidylyltransferase (CDS1, YBR029C, P38221); Cardiolipin synthase (CRD1, YDL142C, Q07560); Lipase 5 (TGL5, YOR081C, Q12043); Lipase 4 (TGL4, YKR089C, P36165); Phosphatidylglycerophosphatase GEP4, mitochondrial (GEP4, YHR100C, P38812); Taz1p (N1NWI7); Cld1p (N1P9W4); Mitochondrial distribution and morphology protein 35 (MDM35, YKL053C-A, O60200); Mitochondrial distribution and morphology protein 10 (MDM10, YAL010C, P18409); Maintenance of mitochondrial morphology protein 1 (MMM1, YLL006W, P41800); Mitochondrial distribution and morphology protein 34 (MDM34, YGL219C, P53083); Phosphatidate cytidylyltransferase, mitochondrial (TAM41, YGR046W, P53230); Protein UPS1, mitochondrial (UPS1, YLR193C, Q05776); Lysophosphatidic acid:oleoyl-CoA acyltransferase 1 (LOA1, YPR139C, Q06508); Mitochondrial distribution and morphology protein 12 (MDM12, YOL009C, Q92328)

## Metabolites
Coenzyme A; Glycerol 3-phosphate; Pyrophosphate; LPA(16:0/0:0); Cytidine triphosphate; Palmityl-CoA; Dihydroxyacetone phosphate; Cytidine monophosphate; NADPH; NADP; hexadec-2-enoyl-CoA; palmitoyl-CoA; hydron; water; phosphate; PA(16:0/16:1(9Z)); CL(10:0/22:1(9Z)/10:0/22:1(11Z)); 1-MLCL(0:0/16:0/16:0/16:0); 2-MLCL(16:0/16:0/16:0/0:0); CDP-DG(10:0/22:1(9Z)); CDP-DG(16:0/16:0); PA(10:0/22:1(9Z)); PGP(10:0/22:1(9Z)); PG(10:0/22:1(9Z)); Glycerone phosphate

## Reactions of these enzymes among the pathway's metabolites
1. PA(10:0/22:1(9Z)) + Hydrogen Ion + Cytidine triphosphate => Pyrophosphate + CDP-DG(10:0/22:1(9Z)); enzyme: Phosphatidate cytidylyltransferase (CDS1), Phosphatidate cytidylyltransferase, mitochondrial (TAM41)
2. CDP-DG(10:0/22:1(9Z)) + Glycerol 3-phosphate => PGP(10:0/22:1(9Z)) + Hydrogen Ion + Cytidine monophosphate; enzyme: CDP-diacylglycerol--glycerol-3-phosphate 3-phosphatidyltransferase (PGS1)
3. PGP(10:0/22:1(9Z)) + Water => Phosphate + PG(10:0/22:1(9Z)); enzyme: Phosphatidylglycerophosphatase GEP4, mitochondrial (GEP4)
4. PG(10:0/22:1(9Z)) + CDP-DG(16:0/16:0) => Cytidine monophosphate + Hydrogen Ion + CL(10:0/22:1(9Z)/10:0/22:1(11Z)); enzyme: Cardiolipin synthase (CRD1)
5. CL(10:0/22:1(9Z)/10:0/22:1(11Z)) => 1-MLCL(0:0/16:0/16:0/16:0); enzyme: Cld1p (N1P9W4)
6. 2-MLCL(16:0/16:0/16:0/0:0) => CL(10:0/22:1(9Z)/10:0/22:1(11Z)); enzyme: Taz1p (N1NWI7)

Pathway: Cardiolipin Biosynthesis CL(10:0/22:1(9Z)/10:0/22:1(11Z)) (PW005854)